Path2Models BMID000000140599: Tetracycline biosynthesis
Organism: Deinococcus geothermalis (strain DSM 11300)
1 reaction and 4 genes.
The model assigns no subsystems; reactions are grouped by the KEGG pathway of their KEGG reaction, so a group may be only a fragment of its pathway. Arrows are two-way because the pipeline did not curate directions.

- H(+) + malonyl-CoA(5-) + ADP + phosphate <-> acetyl-CoA(4-) + ATP + bicarbonate in the intracellular. Acetyl-CoA:carbon-dioxide ligase (ADP-forming) (EC 6.4.1.2), encoded by Dgeo_0466 or Dgeo_0467 or Dgeo_2176 or Dgeo_2177. KEGG R00742.

Genes: Dgeo_0466, Dgeo_0467, Dgeo_2176, Dgeo_2177